# Cardiolipin Biosynthesis CL(10:0/12:0/i-13:0/23:0) (SMP0176796, PW178488)

Organism: Homo sapiens
Category: Metabolite Pathway / Metabolic

## Summary
Cardiolipin (CL) is an important component of the inner mitochondrial membrane where it constitutes about 20% of the total lipid composition. It is essential for the optimal function of numerous enzymes that are involved in mitochondrial energy metabolism (Wikipedia). Cardiolipin biosynthesis occurs mainly in the mitochondria, but there also exists an alternative synthesis route for CDP-diacylglycerol that takes place in the endoplasmic reticulum. This second route may supplement this pathway. All membrane-localized enzymes are coloured dark green in the image. First, dihydroxyacetone phosphate (or glycerone phosphate) from glycolysis is used by the cytosolic enzyme glycerol-3-phosphate dehydrogenase [NAD(+)] to synthesize sn-glycerol 3-phosphate. Second, the mitochondrial outer membrane enzyme glycerol-3-phosphate acyltransferase esterifies an acyl-group to the sn-1 position of sn-glycerol 3-phosphate to form 1-acyl-sn-glycerol 3-phosphate (lysophosphatidic acid or LPA). Third, the enzyme 1-acyl-sn-glycerol-3-phosphate acyltransferase converts LPA into phosphatidic acid (PA or 1,2-diacyl-sn-glycerol 3-phosphate) by esterifying an acyl-group to the sn-2 position of the glycerol backbone. PA is then transferred to the inner mitochondrial membrane to continue cardiolipin synthesis. Fourth, magnesium-dependent phosphatidate cytidylyltransferase catalyzes the conversion of PA into CDP-diacylglycerol. Fifth, CDP-diacylglycerol--glycerol-3-phosphate 3-phosphatidyltransferase synthesizes phosphatidylglycerophosphate (PGP). Sixth, phosphatidylglycerophosphatase and protein-tyrosine phosphatase dephosphorylates PGP to form phosphatidylglycerol (PG). Last, cardiolipin synthase catalyzes the synthesis of cardiolipin by transferring a phosphatidyl group from a second CDP-diacylglycerol to PG. It requires a divalent metal cation cofactor.

## Proteins
Glycerol-3-phosphate dehydrogenase [NAD(+)], cytoplasmic (GPD1, P21695); 1-Acyl-sn-glycerol-3-phosphate acyltransferase epsilon (AGPAT5, Q9NUQ2); Phosphatidate cytidylyltransferase 2 (CDS2, O95674); CDP-diacylglycerol--glycerol-3-phosphate 3-phosphatidyltransferase, mitochondrial (PGS1, Q32NB8); Phosphatidylglycerophosphatase and protein-tyrosine phosphatase 1 (PTPMT1, Q8WUK0); Cardiolipin synthase (CRLS1, Q9UJA2); Glycerol-3-phosphate acyltransferase

## Genes in the diagram
GPAM

## Metabolites
CDP-DG(10:0/12:0); Coenzyme A; Cytidine monophosphate; Cytidine triphosphate; Decanoyl-CoA; Dihydroxyacetone phosphate; Glycerol 3-phosphate; Hydrogen Ion; Lauroyl-CoA; LysoPA(10:0/0:0); NAD; NADH; PA(10:0/12:0); PG(16:0/16:0); PGP(10:0/12:0); Phosphate; Pyrophosphate; Water

## Reactions among these elements
1. Dihydroxyacetone phosphate + NADH => Glycerol 3-phosphate + NAD; enzyme: Glycerol-3-phosphate dehydrogenase [NAD(+)], cytoplasmic (GPD1)
2. Decanoyl-CoA + Glycerol 3-phosphate => Coenzyme A + LysoPA(10:0/0:0); enzyme: Glycerol-3-phosphate acyltransferase (GPAM), glycerol-3-phosphate acyltransferase
3. LysoPA(10:0/0:0) + Lauroyl-CoA => Coenzyme A + PA(10:0/12:0); enzyme: 1-Acyl-sn-glycerol-3-phosphate acyltransferase epsilon

## References
PMID 16678169, PMID 21173190, PMID 22409430, PMID 18238778, PMID 24549054, PMID 7772607, PMID 14702039, PMID 17974005